output_pathwaytools_UTI89 (PaulineGHG/aucomana): formate assimilation into 5,10-methylenetetrahydrofolate
Organism: an organism or community that the file does not name
3 reactions and 2 genes.

- formate + a tetrahydrofolate + ATP → an N10-formyltetrahydrofolate + ADP + phosphate in the cytosol. hypothetical protein YegO, encoded by UTI89_C2351.
- a 5,10-methenyltetrahydrofolate + H2O ⇌ an N10-formyltetrahydrofolate + H+ in the cytosol. 5,10-methylene-tetrahydrofolate dehydrogenase; 5,10-methylene-tetrahydrofolate cyclohydrolase, encoded by UTI89_C0559.
- a 5,10-methylenetetrahydrofolate + NADP+ ⇌ a 5,10-methenyltetrahydrofolate + NADPH in the cytosol. 5,10-methylene-tetrahydrofolate dehydrogenase; 5,10-methylene-tetrahydrofolate cyclohydrolase, encoded by UTI89_C0559.

Genes: UTI89_C2351, UTI89_C0559